Generic genome-scale metabolic model of Homo sapiens (QuantitativeBiology/ai-hackathon-humangem): O-glycan metabolism
Organism: Homo sapiens
19 reactions and 31 genes.

1. Galnac Transferase, Golgi Apparatus, EC 2.4.1.41
   UDP-N-acetyl-D-galactosamine + Protein-Linked Serine Or Threonine Residue (O-Glycosylation Site) → H+ + Tn-antigen + UDP  (Golgi apparatus)
   Genes: GALNT7 or GALNT3 or GALNT12 or GALNT8 or GALNT15 or GALNT5 or GALNT6 or GALNT1 or GALNT2 or GALNT13 or GALNT14 or GALNT10 or GALNT11 or GALNT9 or GALNT4
   Evidence: PMID 10767557, 12417297, 12507512, 12634319, 15147861, 9765313
   MetaNetX MNXR100001

2. UDP-GlcNAc:betaGal beta-1,3-N-acetylglucosaminyltransferase (Tn-antigen), EC 2.4.1.147
   Tn-antigen + UDP-N-acetylglucosamine → core 3 + H+ + UDP  (Golgi apparatus)
   Genes: B3GNT6
   Rhea 46880; KEGG R05909

3. core 3 to core 4 conversion, EC 2.4.1.148
   core 3 + UDP-N-acetylglucosamine → core 4 + H+ + UDP  (Golgi apparatus)
   Genes: GCNT3 or B3GNT6
   Rhea 56188; KEGG R05915

4. Tn-antigen to G00031 conversion, EC 2.4.1.102
   Tn-antigen + UDP-N-acetylglucosamine → G00031 + H+ + UDP  (Golgi apparatus)
   Genes: GCNT3 or GCNT4 or GCNT1
   KEGG R05910; MetaNetX MNXR109938

5. beta-1,4-galactosyltransferase (G00031), EC 2.4.1.-
   G00031 + UDP-galactose → G00032 + H+ + UDP  (Golgi apparatus)
   Genes: B4GALT5
   KEGG R07628; MetaNetX MNXR111230

6. ST6 N-acetylgalactosaminide alpha-2,6-sialyltransferase (CMP-N-acetylneuraminate), EC 2.4.3.3
   CMP-N-acetylneuraminate + Tn-antigen → CMP + H+ + sialyl-Tn antigen  (Golgi apparatus)
   Genes: ST6GALNAC1
   KEGG R05911; MetaNetX MNXR189755

7. N-acetylgalactosaminide beta-1,3-galactosyltransferase (Tn-antigen), EC 2.4.1.122
   Tn-antigen + UDP-galactose → H+ + T-antigen + UDP  (Golgi apparatus)
   Genes: C1GALT1 or C1GALT1C1
   Rhea 56196; KEGG R05908; MetaNetX MNXR145753

8. beta-galactoside alpha-2,3-sialyltransferase (CMP-N-acetylneuraminate), EC 2.4.3.4
   CMP-N-acetylneuraminate + T-antigen → CMP + H+ + sialyl-T antigen  (Golgi apparatus)
   Genes: ST3GAL1 or ST3GAL4 or ST3GAL2
   Rhea 56204; KEGG R05913; MetaNetX MNXR104147

9. ST6 N-acetylgalactosaminide alpha-2,6-sialyltransferase (CMP-N-acetylneuraminate), EC 2.4.3.3
   CMP-N-acetylneuraminate + sialyl-T antigen → CMP + disialyl-T antigen + H+  (Golgi apparatus)
   Genes: ST6GALNAC1
   KEGG R05914; MetaNetX MNXR102025, MNXR109939

10. T-antigen to core 2 conversion, EC 2.4.1.102
   T-antigen + UDP-N-acetylglucosamine → core 2 + H+ + UDP  (Golgi apparatus)
   Genes: GCNT3 or GCNT4 or GCNT1
   MetaNetX MNXR153246

11. alpha-1,4-N-acetylglucosaminyltransferase (core 2), EC 2.4.1.-
   core 2 + UDP-N-acetylglucosamine → glcnac-alpha-1,4-core 2 + H+ + UDP  (Golgi apparatus)
   Genes: A4GNT
   MetaNetX MNXR95131

12. alpha-1,4-N-acetylglucosaminyltransferase (T-antigen), EC 2.4.1.-
   T-antigen + UDP-N-acetylglucosamine → glcnac-alpha-1,4-core 1 + H+ + UDP  (Golgi apparatus)
   Genes: A4GNT
   MetaNetX MNXR95130

13. Tn-antigen to core 5 conversion
   Tn-antigen + UDP-N-acetyl-D-galactosamine → core 5 + H+ + UDP  (Golgi apparatus)
   MetaNetX MNXR96857

14. glucosaminyl (N-acetyl) transferase (Tn-antigen), EC 2.4.1.102
   Tn-antigen + UDP-N-acetylglucosamine → core 6 + H+ + UDP  (Golgi apparatus)
   Genes: GCNT1
   MetaNetX MNXR96858

15. core 6 to F1alpha conversion
   core 6 + UDP-galactose → F1alpha + H+ + UDP  (Golgi apparatus)
   MetaNetX MNXR101801

16. Tn-antigen to core 7 conversion
   Tn-antigen + UDP-N-acetyl-D-galactosamine → core 7 + H+ + UDP  (Golgi apparatus)
   MetaNetX MNXR96859

17. Tn-antigen to core 8 conversion
   Tn-antigen + UDP-galactose → core 8 + H+ + UDP  (Golgi apparatus)
   MetaNetX MNXR96860

18. [protein] to [protein]-L-serine conversion
   [protein] + serine → [protein]-L-serine + H2O  (cytosol)

19. polypeptide N-acetylgalactosaminyltransferase ([protein]-L-serine), EC 2.4.1.41
   [protein]-L-serine + UDP-N-acetyl-D-galactosamine → H+ + Tn-antigen + UDP  (Golgi apparatus)
   Genes: GALNT16 or GALNT7 or GALNT18 or GALNT3 or GALNT12 or GALNT8 or GALNT15 or GALNT5 or GALNT6 or GALNT1 or GALNT2 or GALNT13 or GALNT14 or GALNT10 or GALNTL6 or GALNT11 or GALNT9 or GALNT17 or GALNT4
   Rhea 23956; KEGG R05907; MetaNetX MNXR100001, MNXR109937

Genes: GALNT7, GALNT3, GALNT12, GALNT8, GALNT15, GALNT5, GALNT6, GALNT1, GALNT2, GALNT13, GALNT14, GALNT10, GALNT11, GALNT9, GALNT4, ST3GAL1, ST3GAL4, ST3GAL2, ST6GALNAC1, B3GNT6, GCNT3, GCNT4, GCNT1, B4GALT5, GALNT16, GALNT18, GALNTL6, GALNT17, C1GALT1, C1GALT1C1, A4GNT